Path2Models BMID000000141236: Glycerolipid metabolism
Organism: Streptococcus pyogenes serotype M5 (strain Manfredo)
11 reactions and 11 genes.
The model assigns no subsystems; reactions are grouped by the KEGG pathway of their KEGG reaction, so a group may be only a fragment of its pathway. Arrows are two-way because the pipeline did not curate directions.

1. ATP:(R)-glycerate 3-phosphotransferase (MNXR2756_i), EC 2.7.1.31
   H(+) + 3-phospho-D-glycerate + ADP <-> D-glycerate + ATP  (intracellular)
   Genes: SpyM51596

2. UDPglucose:1,2-diacylglycerol 3-D-glucosyltransferase (MNXR57071_i), EC 2.4.1.157
   H(+) + UDP + 3-D-Glucosyl-1,2-diacylglycerol <-> UDP-D-glucose(2-) + 1,2-diacyl-sn-glycerol  (intracellular)
   Genes: SpyM51444

3. ATP:1,2-diacylglycerol 3-phosphotransferase (MNXR1417_i), EC 2.7.1.107
   H(+) + a 1,2-diacylglycerol-3-phosphate + ADP <-> ATP + 1,2-diacyl-sn-glycerol  (intracellular)
   Genes: SpyM51479

4. 1,2-diacyl-sn-glycerol 3-phosphate phosphohydrolase (MNXR4097_i), EC 3.1.3.4, 3.1.3.81
   1,2-diacyl-sn-glycerol + phosphate <-> a 1,2-diacylglycerol-3-phosphate + H2O  (intracellular)
   Genes: SpyM51479

5. acyl-CoA:1-acyl-sn-glycerol-3-phosphate 2-O-acyltransferase (MNXR7806_i), EC 2.3.1.51
   a 1,2-diacylglycerol-3-phosphate + CoA <-> 1-acyl-sn-glycerol 3-phosphate + acyl-CoA  (intracellular)
   Genes: SpyM50710

6. acyl-CoA:sn-glycerol-3-phosphate 1-O-acyltransferase (MNXR6027_i), EC 2.3.1.15
   CoA + 1-acyl-sn-glycerol 3-phosphate <-> acyl-CoA + sn-glycerol 3-phosphate(2-)  (intracellular)
   Genes: SpyM50018 or SpyM51098

7. ATP:glycerol 3-phosphotransferase (MNXR2771_i), EC 2.7.1.30
   H(+) + sn-glycerol 3-phosphate(2-) + ADP <-> ATP + alditol  (intracellular)
   Genes: SpyM50409

8. glycerol:NAD+ 2-oxidoreductase (MNXR2755_i), EC 1.1.1.1, 1.1.1.14, 1.1.1.287, 1.1.1.6, 1.1.99.22
   H(+) + NADH(2-) + glycerone <-> NAD(+) + alditol  (intracellular)
   Genes: SpyM51704

9. glycerol:NADP+ 2-oxidoreductase (glycerone-forming) (MNXR6857_i), EC 1.1.1.-, 1.1.1.156
   H(+) + glycerone + NADPH <-> NADP(+) + alditol  (intracellular)
   Genes: SpyM51704

10. sn-glycerol-3-phosphate phosphohydrolase (MNXR2452_i), EC 3.1.3.21
   H2O + sn-glycerol 3-phosphate(2-) <-> alditol + phosphate  (intracellular)
   Genes: SpyM50409

11. ATP:glycerone phosphotransferase (MNXR1537_i), EC 2.7.1.29
   H(+) + ADP + glycerone phosphate <-> ATP + glycerone  (intracellular)
   Genes: SpyM51436 or SpyM51437 or SpyM51439

Genes: SpyM51596, SpyM51444, SpyM50710, SpyM50018, SpyM51098, SpyM51436, SpyM51437, SpyM51439, SpyM50409, SpyM51704, SpyM51479